One subsystem of 1295140.4 (emmamglass/PATHGENN), a genome-scale metabolic model of Haemophilus influenzae CGSHiCZ412602: 10 reactions and 10 genes.
The model file names no subsystems; reactions are grouped by the subsystem or pathway that their identifiers have in BiGG, VMH, KEGG or MetaCyc, so a group may be only a fragment of its pathway.
Identifiers like hia:H733_1492 are KEGG genes, often of other species, which seem to stand in for this genome's matching genes.

1. 5-Amino-6-(5-Phosphoribitylamino)Uracil:Nadp+ 1'-Oxidoreductase, EC 1.1.1.193
   5-Amino-6--5-phosphoribitylaminouracil + NADP ⇌ NADPH + H+ + 5-Amino-6--5-phosphoribosylaminouracil  (cytosol)
   Genes: hia:H733_1492

2. GTP 7,8-8,9-dihydrolase (diphosphate-forming), EC 3.5.4.25
   3 H2O + GTP → PPi + Formate + 3 H+ + 2,5-Diamino-6-(5'-phosphoribosylamino)-4-pyrimidineone  (cytosol)
   Genes: hin:HI0212

3. 2,5-Diamino-6-hydroxy-4-(5-phosphoribosylamino)-pyrimidine 2-aminohydrolase, EC 3.5.4.26
   2,5-Diamino-6-(5'-phosphoribosylamino)-4-pyrimidineone + H2O + H+ → 5-Amino-6--5-phosphoribosylaminouracil + NH3  (cytosol)
   Genes: hia:H733_1492

4. 5-amino-6-(5-phosphoribitylamino)uracil phosphatase, EC 3.1.3.-, 3.1.3.104
   H2O + 5-Amino-6--5-phosphoribitylaminouracil → 4--1-D-Ribitylamino-5-aminouracil + Phosphate  (cytosol)
   Genes: tab:CIG75_05160 or fpd:CTM68_09610

5. 5-amino-6-(D-ribitylamino)uracil butanedionetransferase, EC 2.5.1.78
   3-4-dihydroxy-2-butanone4-phosphate + 4--1-D-Ribitylamino-5-aminouracil → 2 H2O + Phosphate + H+ + 6-7-Dimethyl-8--1-D-ribityllumazine  (cytosol)
   Genes: hif:HIBPF_08480

6. 6,7-Dimethyl-8-(1-D-ribityl)lumazine:6,7-dimethyl-8-(1-D-ribityl), EC 2.5.1.9
   2 6-7-Dimethyl-8--1-D-ribityllumazine + H+ → Riboflavin + 4--1-D-Ribitylamino-5-aminouracil  (cytosol)
   Genes: hia:H733_1201

7. ATP:riboflavin 5'-phosphotransferase, EC 2.7.1.26
   ATP + Riboflavin ⇌ ADP + FMN  (cytosol)
   Genes: sbr:SY1_23010 or hiu:HIB_11020

8. ATP:FMN adenylyltransferase, EC 2.7.7.2
   ATP + FMN → PPi + FAD  (cytosol)
   Genes: sbr:SY1_23010 or hiu:HIB_11020

9. Fmn Hydrolase, EC 3.1.3.-, 3.1.3.102, 3.1.3.2
   H2O + FMN → Phosphate + H+ + Riboflavin  (cytosol)
   Genes: hia:H733_0379

10. 3,4-Dihydroxy-2-butanone 4-phosphate synthase, EC 4.1.99.12
   D-Ribulose5-phosphate → Formate + H+ + 3-4-dihydroxy-2-butanone4-phosphate  (cytosol)
   Genes: hia:H733_1688

Subsystem: Riboflavin metabolism